A KEGG organism pathway
Organism: Methanosarcina sp. 795 (Prokaryotes > Archaea > Methanobacteriota > Methanosarcina)
The steps and any description are KEGG's general ones. This genome's genes are matched to them by orthology.
Only part of this genome's gene assignments is listed here.

Reactions:
* 2,3-Dimethyl-5-phytylquinol <=> gamma-Tocopherol (R07502, EC 5.5.1.24). Catalysed by tocopherol cyclase: AAY43_11740.
* 2-Methyl-6-phytylquinol <=> delta-Tocopherol (R07503, EC 5.5.1.24). Catalysed by tocopherol cyclase: AAY43_11740.
* 6-Geranylgeranyl-2,3-dimethylbenzene-1,4-diol => gamma-Tocotrienol. gamma-Tocotrienol <=> 6-Geranylgeranyl-2,3-dimethylbenzene-1,4-diol (R10624, EC 5.5.1.24). Catalysed by tocopherol cyclase: AAY43_11740.
* 6-Geranylgeranyl-2-methylbenzene-1,4-diol => delta-Tocotrienol. delta-Tocotrienol <=> 6-Geranylgeranyl-2-methylbenzene-1,4-diol (R10623, EC 5.5.1.24). Catalysed by tocopherol cyclase: AAY43_11740.

The pathway described above: Ubiquinone and other terpenoid-quinone biosynthesis - Methanosarcina sp. 795
KEGG pathway metw00130
Class: Metabolism > Metabolism of cofactors and vitamins

Ubiquinone (UQ), also called coenzyme Q, and plastoquinone (PQ) are electron carriers in oxidative phosphorylation and photosynthesis, respectively. The quinoid nucleus of ubiquinone is derived from the shikimate pathway; 4-hydroxybenzoate is directly formed from chorismate in bacteria, while it can be formed from either chorismate or tyrosine in yeast. The following biosynthesis of terpenoid moiety involves reactions of prenylation, decarboxylation, and three hydroxylations alternating with three methylations. The order of these reactions are somewhat different between bacteria and yeast. Phylloquinone (vitamin K1), menaquinone (vitamin K2), and tocopherol (vitamin E) are fat-soluble vitamins. Phylloquinone is a compound present in all photosynthetic plants serving as a cofactor for photosystem I-mediated electron transport. Menaquinone is an obligatory component of the electron-transfer pathway in bacteria.
